NL_bin_36_pep (JianfengLiu1/Biohydrogen_GEMs_iMeta): Glutamate metabolism
Organism: an organism or community that the file does not name
6 reactions and 8 genes.
The model file names no subsystems; reactions are grouped by the subsystem or pathway that their identifiers have in BiGG, VMH, KEGG or MetaCyc, so a group may be only a fragment of its pathway.

1. UDP N acetylglucosamine diphosphorylase (UDPACGLP), EC 2.7.7.23
   N-Acetyl-D-glucosamine 1-phosphate + H+ + UTP <=> Diphosphate + UDP-N-acetyl-D-galactosamine  (cytosol)
   MetaNetX MNXR105047

2. Glutamine synthetase (GLNS), EC 6.3.1.2
   ATP + L-Glutamate + Ammonium => ADP + L-Glutamine + H+ + Phosphate  (cytosol)
   Genes: NL_bin_36_GM000289 or NL_bin_36_GM000354
   Rhea 16169, 16170; KEGG R00253; MetaNetX MNXR100024

3. Glutaminase (GLUN), EC 1.4.1.13, 1.4.7.1, 3.5.1.2, 3.5.1.38, 4.3.3.6, 6.3.4.2, 6.3.5.2, 6.3.5.4, 6.3.5.5
   L-Glutamine + H2O => L-Glutamate + Ammonium  (cytosol)
   Genes: NL_bin_36_GM000224 or NL_bin_36_GM000225 or NL_bin_36_GM000266
   Rhea 15889, 15890; KEGG R00256; MetaNetX MNXR100030

4. Glutamate dehydrogenase (NADP) (GLUDy), EC 1.4.1.13, 1.4.1.3, 1.4.1.4
   L-Glutamate + H2O + NADP+ <=> 2-Oxoglutarate + H+ + NADPH + Ammonium  (cytosol)
   Genes: NL_bin_36_GM000401
   Rhea 11612, 11613; KEGG R00248; MetaNetX MNXR100086

5. Glutamate synthase  NADH2 (GLUSx), EC 1.4.1.14
   2-Oxoglutarate + L-Glutamine + H+ + NADH => 2 L-Glutamate + NAD+  (cytosol)
   Genes: NL_bin_36_GM000136
   Rhea 13753, 13754; KEGG R00093; MetaNetX MNXR100289

6. Glutamate synthase (NADPH) (GLUSy), EC 1.4.1.13
   2-Oxoglutarate + L-Glutamine + H+ + NADPH => 2 L-Glutamate + NADP+  (cytosol)
   Genes: NL_bin_36_GM000136 or NL_bin_36_GM000963
   Rhea 15501, 15502; KEGG R00114; MetaNetX MNXR100291